84112.3 (emmamglass/Bacterial_Pathogens_GENRE_Database): Glyoxylate and dicarboxylate metabolism
Organism: Eggerthella lenta
6 reactions and 19 genes.
The model file names no subsystems; reactions are grouped by the subsystem or pathway that their identifiers have in BiGG, VMH, KEGG or MetaCyc, so a group may be only a fragment of its pathway.
Gene identifiers with a prefix, such as harc:HARCEL1_07465, appear to be sequence matches in KEGG and can belong to other species.

1. Formyltetrahydrofolate Hydrolase, EC 3.5.1.10
   H2O + 10-Formyltetrahydrofolate <=> Formate + H+ + Tetrahydrofolate  (cytosol)
   Genes: harc:HARCEL1_07465

2. Nad+ Oxidoreductase, EC 1.17.1.9, 1.2.1.2
   NAD + Formate => NADH + CO2  (cytosol)
   Genes: ele:Elen_2249 or afw:Anae109_3042 or ele:Elen_1681 or ele:Elen_2087 or bpdz:BBN53_01285 or ele:Elen_1680 or ele:Elen_1682 or ank:AnaeK_1790 or tos:Theos_1375 or ele:Elen_1683 or pab:PAB1389

3. CAT, EC 1.11.1.21, 1.11.1.6
   2 H2O2 => 2 H2O + O2  (cytosol)
   Genes: ele:Elen_0128

4. Phosphoglycolate Phosphatase, Glyoxysomal, EC 3.1.3.18
   2-Phosphoglycolate + H2O => Phosphate + Glycolate  (cytosol)
   Genes: aae:aq_1342 or ele:Elen_3084

5. Glycolate dehydrogenase (NAD), EC 1.1.1.26, 1.1.1.29, 1.1.99.14
   Glycolate + NAD <=> Glyoxalate + NADH + H+  (cytosol)
   Genes: ele:Elen_2705 or ele:Elen_2575

6. (3R)-3-Hydroxybutanoyl-CoA hydro-lyase, EC 4.2.1.55
   (R)-3-Hydroxybutanoyl-CoA <=> H2O + Crotonyl-CoA  (cytosol)
   Genes: gjf:M493_10820 or gsr:GS3922_06295